KBase model GCF_000734895.2: Valine, leucine and isoleucine biosynthesis
Organism: Calothrix sp. 336/3
9 reactions and 8 genes.
The model file names no subsystems; reactions are grouped by the subsystem or pathway that their identifiers have in BiGG, VMH, KEGG or MetaCyc, so a group may be only a fragment of its pathway.

1. (S)-2-Aceto-2-hydroxybutanoate:NADP+ oxidoreductase (isomerizing), EC 1.1.1.86, 5.4.99.3
   2-Aceto-2-hydroxybutanoate <=> (R)-3-Hydroxy-3-methyl-2-oxopentanoate  (cytosol)
   Genes: IJ00_RS02300

2. (R)-2,3-Dihydroxy-3-methylpentanoate:NADP+ oxidoreductase (isomerizing), EC 1.1.1.86
   NADP + 2,3-Dihydroxy-3-methylvalerate <=> NADPH + H+ + (R)-3-Hydroxy-3-methyl-2-oxopentanoate  (cytosol)
   Genes: IJ00_RS02300

3. L-Valine:pyruvate aminotransferase, EC 2.6.1.66
   Pyruvate + L-Valine <=> L-Alanine + 3-Methyl-2-oxobutanoate  (cytosol)
   Genes: IJ00_RS04875

4. acetyl-CoA:3-methyl-2-oxobutanoate C-acetyltransferase (thioester-hydrolysing, carboxymethyl-forming), EC 2.3.3.13, 4.1.3.12
   H2O + Acetyl-CoA + 3-Methyl-2-oxobutanoate => CoA + H+ + 2-Isopropylmalate  (cytosol)
   Genes: IJ00_RS11875 and IJ00_RS22645

5. 2-Isopropylmalate hydro-lyase, EC 4.2.1.33
   2-Isopropylmalate <=> H2O + 2-Isopropylmaleate  (cytosol)
   Genes: IJ00_RS05205 or IJ00_RS05210 or (IJ00_RS05205 and IJ00_RS05210)

6. 3-Isopropylmalate hydro-lyase, EC 4.2.1.33
   3-Isopropylmalate <=> H2O + 2-Isopropylmaleate  (cytosol)
   Genes: IJ00_RS05205 or IJ00_RS05210 or (IJ00_RS05205 and IJ00_RS05210)

7. 3-Isopropylmalate:NAD+ oxidoreductase, EC 1.1.1.85
   NAD + 3-Isopropylmalate <=> NADH + H+ + 2-isopropyl-3-oxosuccinate  (cytosol)
   Genes: IJ00_RS19090

8. (R)-2,3-Dihydroxy-3-methylpentanoate hydro-lyase, EC 4.2.1.9
   2,3-Dihydroxy-3-methylvalerate => H2O + 3MOP  (cytosol)
   Genes: IJ00_RS14435

9. (R)-2,3-Dihydroxy-3-methylbutanoate:NADP+ oxidoreductase (isomerizing), EC 1.1.1.86
   NADP + 2,3-Dihydroxy-isovalerate <=> NADPH + H+ + 2-Oxo-3-hydroxyisovalerate  (cytosol)
   Genes: IJ00_RS02300